Blood group biosynthesis in an organism or community that the file does not name
Subsystem of cleanWorkspace (franciscozorrilla/Chalmers-iGEM2018), a genome-scale metabolic model of an organism or community that the file does not name. It holds 15 reactions.

- GDP-L-fucose + lc4Cer => GDP + type I H glycolipid in the system. HMR_8262 (EC 2.4.1.69), no gene assigned.
- type I H glycolipid + UDP-N-acetyl-D-galactosamine => type I A glycolipid + UDP in the system. HMR_8263 (EC 2.4.1.40), no gene assigned.
- type I H glycolipid + UDP-galactose => type I B glycolipid + UDP in the system. HMR_8267 (EC 2.4.1.40), no gene assigned.
- GDP-L-fucose + type I B glycolipid => fucgalfucgalacglcgalgluside heparan sulfate + GDP in the system. HMR_8268 (EC 2.4.1.65), no gene assigned.
- GDP-L-fucose + type I H glycolipid => GDP + glycolipid in the system. 3-Galactosyl-N-Acetylglucosaminide 4-Alpha-L-Fucosyltransferase (EC 2.4.1.65), no gene assigned.
- GDP-L-fucose + lc4Cer => GDP + glycolipid in the system. HMR_8274 (EC 2.4.1.65), no gene assigned.
- lc3Cer + UDP-galactose => lactoneotetraosylceramide + UDP in the system. HMR_8277 (EC 2.4.1.-), no gene assigned.
- lactoneotetraosylceramide + UDP-N-acetylglucosamine => nLc5Cer + UDP in the system. HMR_8278 (EC 2.4.1.-), no gene assigned.
- GDP-L-fucose + lactoneotetraosylceramide => GDP + type II H glycolipid in the system. HMR_8280 (EC 2.4.1.69), no gene assigned.
- type II H glycolipid + UDP-N-acetyl-D-galactosamine => acgalfuc12gal14acglcgalgluside heparan sulfate + UDP in the system. HMR_8284 (EC 2.4.1.40), no gene assigned.
- acgalfuc12gal14acglcgalgluside heparan sulfate + UDP-galactose => galacgalfuc12gal14acglcgalgluside heparan sulfate + UDP in the system. HMR_8285 (EC 2.4.1.-), no gene assigned.
- galacgalfuc12gal14acglcgalgluside heparan sulfate + GDP-L-fucose => GDP + type III H glycolipid in the system. HMR_8286 (EC 2.4.1.69), no gene assigned.
- CMP-N-acetylneuraminate + lactoneotetraosylceramide => CMP + sialyl-3-paragloboside in the system. HMR_8325 (EC 2.4.99.10), no gene assigned.
- CMP-N-acetylneuraminate + lc4Cer => acngalacglcgalgluside heparan sulfate + CMP in the system. HMR_8318 (EC 2.4.99.6), no gene assigned.
- acngalacglcgalgluside heparan sulfate + GDP-L-fucose => GDP + IV3Neu5Ac,III4Fuc-Lc4Cer in the system. HMR_8319 (EC 2.4.1.65), no gene assigned.